Transport, Endoplasmic Reticular in Homo sapiens
Subsystem of SN12C_Zielinski_2017_core (PhysiCelldFBA/dfba_sbml_models), a genome-scale metabolic model of Homo sapiens. It holds 11 reactions.
The model file names no subsystems; reactions are grouped by the subsystem or pathway that their identifiers have in BiGG, VMH, KEGG or MetaCyc, so a group may be only a fragment of its pathway.

- CO2 [cytosol] <-> CO2 [endoplasmic reticulum]. CO2 endoplasmic reticular transport via diffusion, no gene assigned.
- CoA [cytosol] <-> CoA [endoplasmic reticulum]. COA transporter, endoplasmic reticulum, no gene assigned.
- FADH2 [cytosol] -> FADH2 [endoplasmic reticulum]. FADH2 transporter, endoplasmic reticulum, no gene assigned.
- FAD [endoplasmic reticulum] -> FAD [cytosol]. FAD transporter, endoplasmic reticulum, no gene assigned.
- Formate [cytosol] <-> Formate [endoplasmic reticulum]. FOR transporter, endoplasmic reticulum, no gene assigned.
- H2O [cytosol] <-> H2O [endoplasmic reticulum]. H2O endoplasmic reticulum transport, no gene assigned.
- H+ [cytosol] <-> H+ [endoplasmic reticulum]. H transporter, endoplasmic reticulum, no gene assigned.
- NADPH [cytosol] -> NADPH [endoplasmic reticulum]. NADPH transporter, endoplasmic reticulum, no gene assigned.
- NADP+ [endoplasmic reticulum] -> NADP+ [cytosol]. NADP transporter, endoplasmic reticulum, no gene assigned.
- O2 [cytosol] <-> O2 [endoplasmic reticulum]. O2  transport, endoplasmic reticulum, no gene assigned.
- Diphosphate [cytosol] <-> Diphosphate [endoplasmic reticulum]. Diphosphate transporter, endoplasmic reticulum, no gene assigned.